One subsystem of Gut microbiome atlas model msp_0237, a genome-scale metabolic model of Roseburia sp. CAG:182 (metagenomic species pangenome msp_0237): 8 reactions.
The model file names no subsystems; reactions are grouped by the subsystem or pathway that their identifiers have in BiGG, VMH, KEGG or MetaCyc, so a group may be only a fragment of its pathway.

- D-arabino-6-Phospho-hex-3-ulose <=> D-fructose-6-phosphate in the cytosol. rxn03644 (EC 5.-.-.-), no gene assigned.
- ATP + D-fructose-6-phosphate => ADP + D-fructose-1,6-bisphosphate in the cytosol. ATP:D-fructose-6-phosphate 1-phosphotransferase (EC 2.7.1.11), no gene assigned.
- H2O + D-fructose-1,6-bisphosphate => Phosphate + H+ + D-fructose-6-phosphate in the cytosol. D-Fructose-1,6-bisphosphate 1-phosphohydrolase (EC 3.1.3.11), no gene assigned.
- D-fructose-1,6-bisphosphate <=> Glycerone-phosphate + Glyceraldehyde3-phosphate in the cytosol. D-Fructose-1,6-bisphosphate D-glyceraldehyde-3-phosphate-lyase (EC 4.1.2.13), no gene assigned.
- Coenzyme F420 + H2 => Reduced coenzyme F420 in the cytosol. Hydrogen:(acceptor) oxidoreductase (EC 1.12.98.1), no gene assigned.
- H2O + Formylmethanofuran <=> Formate + Methanofuran in the cytosol. rxn07849 (EC 1.2.99.5), no gene assigned.
- H2O + Acetyl-CoA + 2-Oxoadipate => CoA + H+ + (R)-(homo)2citrate in the cytosol. rxn11858 (EC 4.1.3.-), no gene assigned.
- H2O + Acetyl-CoA + 2-Oxopimelate => CoA + H+ + (R)-(homo)3citrate in the cytosol. rxn11859 (EC 4.1.3.-), no gene assigned.

Subsystem: Methane metabolism